CL_bin_14_pep (JianfengLiu1/Biohydrogen_GEMs_iMeta): Polyprenyl Metabolism
Organism: an organism or community that the file does not name
3 reactions and 1 gene.
The model file names no subsystems; reactions are grouped by the subsystem or pathway that their identifiers have in BiGG, VMH, KEGG or MetaCyc, so a group may be only a fragment of its pathway.

reaction | equation | compartment | EC | gene rule | PMID
DPPS: Decaprenyl synthase | Farnesyl diphosphate + 7 Isopentenyl diphosphate → All trans Decaprenyl diphosphate + 7 Diphosphate | cytosol | 2.5.1.91 | CL_bin_14_GM001982 | -
UDPDPS: Undecaprenyl-diphosphate synthase | All trans Decaprenyl diphosphate + Isopentenyl diphosphate + H+ → Diphosphate + Undecaprenyl diphosphate | cytosol | - | CL_bin_14_GM001982 | -
IPDPUDCT | Geranylgeranyl diphosphate + 7 Isopentenyl diphosphate + H+ → 7 Diphosphate + Undecaprenyl diphosphate | cytosol | - | - | -